A KEGG organism pathway
Organism: Escherichia coli O104:H4 2009EL-2050 (EAEC) (Prokaryotes > Bacteria > Enterobacteria > Escherichia)
Projected from a reference pathway through KEGG orthologs, so not all of it need apply to this organism.

Reaction sequence 1
1. L-Aspartate => Iminoaspartate. L-Aspartate + Oxygen <=> Iminoaspartate + Hydrogen peroxide (R00481, EC 1.4.3.16). Catalysed by L-aspartate oxidase: O3M_06580.
2. Iminoaspartate => Quinolinate. Quinolinate + 2 H2O + Orthophosphate <=> Iminoaspartate + Glycerone phosphate (R04292, EC 2.5.1.72). Catalysed by quinolinate synthase: O3M_17900.
3. Quinolinate => Nicotinate D-ribonucleotide. Nicotinate D-ribonucleotide + Diphosphate + CO2 <=> Quinolinate + 5-Phospho-alpha-D-ribose 1-diphosphate (R03348, EC 2.4.2.19). Catalysed by nicotinate-nucleotide pyrophosphorylase (carboxylating): O3M_20920.
4. Nicotinate D-ribonucleotide <=> Deamino-NAD+. ATP + Nicotinate D-ribonucleotide <=> Diphosphate + Deamino-NAD+ (R03005, EC 2.7.7.1, 2.7.7.18). Catalysed by nicotinate-nucleotide adenylyltransferase: nadD (O3M_18375); HTH-type transcriptional regulator, transcriptional repressor of NAD biosynthesis genes: O3M_21495.
5. Deamino-NAD+ => NAD+. ATP + Deamino-NAD+ + Ammonia <=> AMP + Diphosphate + NAD+ (R00189, EC 6.3.1.5). Catalysed by NAD+ synthase: nadE (O3M_11245).

Further reactions
Succinate semialdehyde => Succinate. Succinate semialdehyde + NAD+ + H2O <=> Succinate + NADH + H+ (R00713, EC 1.2.1.16, 1.2.1.24). Catalysed by succinate-semialdehyde dehydrogenase / glutarate-semialdehyde dehydrogenase: gabD (O3M_06290); succinate-semialdehyde dehydrogenase: O3M_12815.
Succinate semialdehyde => Succinate. Succinate semialdehyde + NADP+ + H2O <=> Succinate + NADPH + H+ (R00714, EC 1.2.1.16, 1.2.1.79). Catalysed by succinate-semialdehyde dehydrogenase / glutarate-semialdehyde dehydrogenase: gabD; succinate-semialdehyde dehydrogenase: O3M_12815.
Nicotinate D-ribonucleotide <=> Nicotinate. Nicotinate D-ribonucleotide + Diphosphate + ADP + Orthophosphate <=> Nicotinate + 5-Phospho-alpha-D-ribose 1-diphosphate + ATP + H2O + H+ (R01724, EC 6.3.4.21). Catalysed by nicotinate phosphoribosyltransferase: O3M_16660.
Nicotinate D-ribonucleotide => Nicotinate D-ribonucleoside. Nicotinate D-ribonucleotide + H2O <=> Nicotinate D-ribonucleoside + Orthophosphate (R03346, EC 3.1.3.5). Catalysed by 5'-nucleotidase: O3M_18245; 5'/3'-nucleotidase: surE (O3M_05855); 5'-nucleotidase / UDP-sugar diphosphatase: ushA (O3M_19065).
Nicotinate D-ribonucleoside <=> Nicotinate. Nicotinate D-ribonucleoside + Orthophosphate <=> Nicotinate + alpha-D-Ribose 1-phosphate + H+ (R02295, EC 2.4.2.1). Catalysed by purine-nucleoside phosphorylase: O3M_07420; purine-nucleoside phosphorylase: deoD (O3M_21525).
Deamino-NAD+ => Nicotinate D-ribonucleotide. Deamino-NAD+ + H2O <=> AMP + Nicotinate D-ribonucleotide (R03004, EC 3.6.1.22, 3.6.1.9). Catalysed by NAD+ diphosphatase: nudC (O3M_23795); nucleoside triphosphate diphosphatase: mazG (O3M_05650).
Nicotinamide => Nicotinate. Nicotinamide + H2O <=> Nicotinate + Ammonia (R01268, EC 3.5.1.19). Catalysed by nicotinamidase/pyrazinamidase: O3M_11090.
NAD+ => Nicotinamide D-ribonucleotide. NAD+ + H2O <=> AMP + Nicotinamide D-ribonucleotide (R00103, EC 3.6.1.22, 3.6.1.9). Catalysed by NAD+ diphosphatase: nudC; nucleoside triphosphate diphosphatase: mazG.
Nicotinamide D-ribonucleotide <=> NAD+. ATP + Nicotinamide D-ribonucleotide <=> Diphosphate + NAD+ (R00137, EC 2.7.7.1, 2.7.7.18). Catalysed by nicotinate-nucleotide adenylyltransferase: nadD; HTH-type transcriptional regulator, transcriptional repressor of NAD biosynthesis genes: O3M_21495.
NAD+ => NADP+. ATP + NAD+ <=> ADP + NADP+ (R00104, EC 2.7.1.23). Catalysed by NAD+ kinase: O3M_06405.
NAD+ <=> NADP+. NADPH + NAD+ <=> NADP+ + NADH (R00112, EC 1.6.1.1). Catalysed by NAD(P) transhydrogenase: O3M_23930.
NAD+ => Nicotinamide. NAD+ + Histone N6-acetyl-L-lysine + H2O <=> Nicotinamide + Histone-L-lysine + O-Acetyl-ADP-ribose + H+ (R10633, EC 2.3.1.286). Catalysed by NAD-dependent protein deacetylase/lipoamidase: O3M_14935.
NAD+ => Nicotinamide. NAD+ + Protein N6-acetyl-L-lysine + H2O <=> Nicotinamide + Protein lysine + O-Acetyl-ADP-ribose + H+ (R10634, EC 2.3.1.286). Catalysed by NAD-dependent protein deacetylase/lipoamidase: O3M_14935.
NAD+ <=> NADP+. NADPH + NAD+ + H+ <=> NADP+ + NADH + H+ (R13176, EC 7.1.1.1). Catalysed by proton-translocating NAD(P)+ transhydrogenase subunit alpha: pntA (O3M_12185); proton-translocating NAD(P)+ transhydrogenase subunit beta: pntB (O3M_12190).
Nicotinamide D-ribonucleotide => Nicotinate D-ribonucleotide. Nicotinamide D-ribonucleotide + H2O <=> Nicotinate D-ribonucleotide + Ammonia (R02322, EC 3.5.1.42). Catalysed by nicotinamide-nucleotide amidase: O3M_06120.
Nicotinamide D-ribonucleotide => Nicotinamide-beta-riboside. Nicotinamide D-ribonucleotide + H2O <=> Nicotinamide-beta-riboside + Orthophosphate (R02323, EC 3.1.3.5). Catalysed by 5'-nucleotidase: O3M_18245; 5'/3'-nucleotidase: surE; 5'-nucleotidase / UDP-sugar diphosphatase: ushA.
Nicotinamide-beta-riboside <=> Nicotinamide. Nicotinamide-beta-riboside + Orthophosphate <=> Nicotinamide + alpha-D-Ribose 1-phosphate (R02294, EC 2.4.2.1). Catalysed by purine-nucleoside phosphorylase: O3M_07420; purine-nucleoside phosphorylase: deoD.
Nicotinamide-beta-riboside => Nicotinamide D-ribonucleotide. ATP + Nicotinamide-beta-riboside <=> ADP + Nicotinamide D-ribonucleotide (R02324, EC 2.7.1.22). Catalysed by HTH-type transcriptional regulator, transcriptional repressor of NAD biosynthesis genes: O3M_21495.

This pathway is Nicotinate and nicotinamide metabolism - Escherichia coli O104:H4 2009EL-2050 (EAEC).
KEGG pathway esm00760
Class: Metabolism > Metabolism of cofactors and vitamins

Modules complete in this genome
NAD biosynthesis, aspartate => quinolinate => NAD (M00115)
